One subsystem of Bacillus subtilis subsp. subtilis str. 168 SEED model (ModelSEED/ProjectNotebooks), a genome-scale metabolic model of Bacillus subtilis subsp. subtilis str. 168: 4 reactions and 2 genes.

- NAD + Glycerate <-> NADH + H+ + Hydroxypyruvate in the cytosol. D-Glycerate:NADP+ 2-oxidoreductase (EC 1.1.1.26), encoded by (peg.1860) or (peg.3474).
- NADP + Glycerate <-> NADPH + H+ + Hydroxypyruvate in the cytosol. D-Glycerate:NADP+ 2-oxidoreductase (EC 1.1.1.79), encoded by (peg.1860) or (peg.3474).
- NAD + Glycolate <-> NADH + Glyoxalate + H+ in the cytosol. Glycolate:NAD+ oxidoreductase (EC 1.1.1.26), encoded by (peg.1860) or (peg.3474).
- NADP + Glycolate <-> NADPH + Glyoxalate + H+ in the cytosol. Glycolate:NADP+ oxidoreductase (EC 1.1.1.79), encoded by (peg.1860) or (peg.3474).

Subsystem: Glycolate, glyoxylate interconversions